One subsystem of AGORA2 Eubacterium rectale ERR1204052, a genome-scale metabolic model of Eubacterium rectale ERR1204052, version 2.01: 9 reactions and 5 genes.

1. acetyl-CoA C-acyltransferase (butanoyl-CoA) (r), EC 2.3.1.16
   Acetyl-CoA + Butanoyl-CoA <=> 3-Oxohexanoyl-CoA + CoA  (cytosol)
   Genes: ERR1204052.contigs.RAST.CDS.2703 or ERR1204052.contigs.RAST.CDS.2703

2. acetyl-CoA C-acyltransferase (hexanoyl-CoA) (r), EC 2.3.1.16
   Acetyl-CoA + Hexanoyl-CoA (n-C6:0CoA) <=> 3-Oxooctanoyl-CoA + CoA  (cytosol)
   Genes: ERR1204052.contigs.RAST.CDS.2703

3. acetyl-CoA C-acyltransferase (octanoyl-CoA) (r), EC 2.3.1.16
   Acetyl-CoA + Octanoyl-CoA (n-C8:0CoA) <=> 3-Oxodecanoyl-CoA + CoA  (cytosol)
   Genes: ERR1204052.contigs.RAST.CDS.2703

4. acetyl-CoA C-acyltransferase (decanoyl-CoA) (r), EC 2.3.1.16
   Acetyl-CoA + Decanoyl-CoA (n-C10:0CoA) <=> 3-Oxododecanoyl-CoA + CoA  (cytosol)
   Genes: ERR1204052.contigs.RAST.CDS.2703

5. acetyl-CoA C-acyltransferase (dodecanoyl-CoA) (r), EC 2.3.1.16
   Acetyl-CoA + Dodecanoyl-CoA (n-C12:0CoA) <=> 3-Oxotetradecanoyl-CoA + CoA  (cytosol)
   Genes: ERR1204052.contigs.RAST.CDS.2703

6. acetyl-CoA C-acyltransferase (tetradecanoyl-CoA) (r), EC 2.3.1.16
   Acetyl-CoA + Tetradecanoyl-CoA (n-C14:0CoA) <=> 3-oxopalmitoyl-CoA(4-) + CoA  (cytosol)
   Genes: ERR1204052.contigs.RAST.CDS.2703

7. Acetyl Coenzyme A Carboxylase, EC 6.4.1.2
   Acetyl-CoA + ATP + Bicarbonate => ADP + H+ + Malonyl-CoA + phosphate  (cytosol)
   Genes: ERR1204052.contigs.RAST.CDS.685

8. Malonyl Coenzyme A-Acp Transacylase, EC 2.3.1.85
   acyl carrier protein + Malonyl-CoA <=> CoA + Malonyl-[acyl-carrier protein]  (cytosol)
   Genes: ERR1204052.contigs.RAST.CDS.655

9. Acetyl Coenzyme A Acp Transacylase, EC 2.3.1.38
   acyl carrier protein + Acetyl-CoA <=> Acetyl-ACP + CoA  (cytosol)
   Genes: ERR1204052.contigs.RAST.CDS.660 and ERR1204052.contigs.RAST.CDS.657

Subsystem: Fatty acid oxidation